AGORA2 Escherichia coli 1827 70: Pyrimidine synthesis
Organism: Escherichia coli 1827 70
23 reactions and 22 genes.

reaction | equation | compartment | EC | gene rule | PMID
Carbamoyl-Phosphate Synthase (Glutamine-Hydrolysing) | 2 ATP + L-glutamine + H2O + Bicarbonate → 2 ADP + Carbamoyl phosphate + L-glutamate + 2 H+ + phosphate | cytosol | 6.3.5.5 | 670888.3.610_4.peg or 670888.3.611_1.peg | -
aspartate carbamoyltransferase | L-aspartate + Carbamoyl phosphate → N-Carbamoyl-L-aspartate + H+ + phosphate | cytosol | 2.1.3.2 | 670888.3.4476_5.peg | -
Dihydroorotase | (S)-dihydroorotate + H2O ⇌ N-Carbamoyl-L-aspartate + H+ | cytosol | 3.5.2.3 | 670888.3.1688_6.peg | -
CTP Synthase (Glutamine) | ATP + L-glutamine + H2O + UTP → ADP + CTP + L-glutamate + 2 H+ + phosphate | cytosol | 6.3.4.2 | 670888.3.3531_19.peg | -
dihydoorotic acid dehydrogenase (quinone8) | (S)-dihydroorotate + Ubiquinone-8 → Orotate + Ubiquinol-8 | cytosol | 1.3.5.2 | 670888.3.1565_12.peg | -
Orotidine-5-phosphate pyrophosphate phosphoribosyltransferase | Orotate + 5-Phospho-alpha-D-ribose 1-diphosphate → Orotidine 5-phosphate + Diphosphate | cytosol | 2.4.2.10 | 670888.3.2582_13.peg | -
Orotidine-5-Phosphate Decarboxylase | H+ + Orotidine 5-phosphate → CO2 + UMP | cytosol | 4.1.1.23 | 670888.3.1968_14.peg | -
dihydroorotic acid (menaquinone-8) | (S)-dihydroorotate + Menaquinone 8 → Menaquinol 8 + Orotate | cytosol | 1.3.5.2 | 670888.3.1565_12.peg | -
Uridine Kinase (ATP:Uridine) | ATP + Uridine → ADP + H+ + UMP | cytosol | 2.7.1.213, 2.7.1.48 | EC182770_RS21795 or WP_001295424.1 or (EC182770_RS18185 or WP_000808374.1) | -
cytidine kinase (dCTP:Cytidine) | Cytidine + dCTP → CMP + dCDP + H+ | cytosol | 2.7.1.48 | EC182770_RS21795 or (WP_000808374.1 or EC182770_RS18185) | -
cytidine kinase (dUTP:Cytidine) | Cytidine + dUTP → CMP + dUDP + H+ | cytosol | 2.7.1.48 | EC182770_RS21795 or (EC182770_RS18185 or WP_000808374.1) | -
cytidine kinase (dATP:Cytidine) | Cytidine + dATP → CMP + dADP + H+ | cytosol | 2.7.1.48 | EC182770_RS21795 or (WP_000808374.1 or EC182770_RS18185) | -
cytidine kinase (dGTP:Cytidine) | Cytidine + dGTP → CMP + dGDP + H+ | cytosol | 2.7.1.48 | EC182770_RS21795 or (WP_000808374.1 or EC182770_RS18185) | -
cytidine kinase (dTTP:Cytidine) | Cytidine + dTTP → CMP + dTDP + H+ | cytosol | 2.7.1.48 | EC182770_RS21795 or (WP_000808374.1 or EC182770_RS18185) | -
uridine kinase (GTP:Uridine) | GTP + Uridine → GDP + H+ + UMP | cytosol | 2.7.1.48 | EC182770_RS21795 or WP_001295424.1 or (EC182770_RS18185 or WP_000808374.1) | -
uridine kinase (ITP:Uridine) | ITP(3-) + Uridine → H+ + IDP(3-) + UMP | cytosol | 2.7.1.48 | EC182770_RS21795 or WP_001295424.1 or (WP_000808374.1 or EC182770_RS18185) | -
uridine kinase (UTP:Uridine) | Uridine + UTP → H+ + UDP + UMP | cytosol | 2.7.1.48 | EC182770_RS21795 or (WP_000808374.1 or EC182770_RS18185) | -
uridine kinase (dCTP:Uridine) | dCTP + Uridine → dCDP + H+ + UMP | cytosol | 2.7.1.48 | EC182770_RS21795 or (EC182770_RS18185 or WP_000808374.1) | -
uridine kinase (dUTP:Uridine) | dUTP + Uridine → dUDP + H+ + UMP | cytosol | 2.7.1.48 | EC182770_RS21795 or (WP_000808374.1 or EC182770_RS18185) | -
uridine kinase (dATP:Uridine) | dATP + Uridine → dADP + H+ + UMP | cytosol | 2.7.1.48 | EC182770_RS21795 or (WP_000808374.1 or EC182770_RS18185) | -
uridine kinase (dGTP:Uridine) | dGTP + Uridine → dGDP + H+ + UMP | cytosol | 2.7.1.48 | EC182770_RS21795 or (EC182770_RS18185 or WP_000808374.1) | -
uridine kinase (dTTP:Uridine) | dTTP + Uridine → dTDP + H+ + UMP | cytosol | 2.7.1.48 | EC182770_RS21795 or (EC182770_RS18185 or WP_000808374.1) | -
yUMP synthetase | alpha-D-Ribose 5-phosphate + uracil ⇌ H2O + Pseudouridine 5-phosphate | cytosol | 4.2.1.70 | (EC182770_RS16000 and EC182770_RS20465) or (EC182770_RS03225 and EC182770_RS10095 and (EC182770_RS08785 or WP_000846343.1) and (WP_000079100.1 or EC182770_RS19110) and EC182770_RS09025 and EC182770_RS21160) | -

Genes: 670888.3.4476_5.peg, 670888.3.610_4.peg, 670888.3.611_1.peg, 670888.3.3531_19.peg, 670888.3.1565_12.peg, 670888.3.1688_6.peg, 670888.3.1968_14.peg, 670888.3.2582_13.peg, EC182770_RS21795, WP_001295424.1, EC182770_RS18185, WP_000808374.1, EC182770_RS16000, EC182770_RS20465, EC182770_RS03225, EC182770_RS10095, EC182770_RS08785, WP_000846343.1, WP_000079100.1, EC182770_RS19110, EC182770_RS09025, EC182770_RS21160